Butanoate metabolism in Porphyromonas gingivalis ATCC 33277
Subsystem of AGORA2 Porphyromonas gingivalis ATCC 33277, a genome-scale metabolic model of Porphyromonas gingivalis ATCC 33277, version 2.01. It holds 13 reactions and 8 genes.
Reactions are grouped by the subsystem they have in other AGORA2 strains.

1. 4-Hydroxybutanoate:NAD+ oxidoreductase, EC 1.1.1.61
   4-Hydroxybutanoate + NAD+ ⇌ H+ + NADH + Succinic semialdehyde  (cytoplasm)
   Genes: CF001_RS13690

2. succinate-semialdehyde dehydrogenase (NAD), reversible, EC 1.2.1.16, 1.2.1.24
   H2O + NAD+ + Succinic semialdehyde ⇌ 2 H+ + NADH + Succinate  (cytoplasm)

3. succinate-semialdehyde dehydrogenase (NADP), reversible, EC 1.2.1.16
   H2O + NADP+ + Succinic semialdehyde ⇌ 2 H+ + NADPH + Succinate  (cytoplasm)

4. Hydroxymethylglutaryl-CoA lyase, EC 4.1.3.4
   Hydroxymethylglutaryl-CoA → Acetoacetate + Acetyl-CoA  (cytoplasm)

5. butyrate---acetoacetate CoA-transferase, EC 2.8.3.9
   Acetoacetate + Butanoyl-CoA ⇌ Acetoacetyl-CoA + Butyrate  (cytoplasm)
   Genes: CF001_RS16025 or CF001_RS16070

6. acetoacetyl-CoA reductase reversible
   Acetoacetyl-CoA + H+ + NADPH → (S)-3-hydroxybutanoyl-CoA(4-) + NADP+  (cytoplasm)
   Genes: PGN_RS05645 or CF001_RS16095 or PGN_RS05645 or CF001_RS16095

7. 3-keto-5-aminohexanoate cleavage enzyme
   3-keto-5-aminohexanoate + Acetyl-CoA → L-3-Aminobutyryl-CoA + Acetoacetate  (cytoplasm)

8. acetyl-CoA: 4-hydroxybutanoate CoA transferase, EC 2.8.3.-
   4-Hydroxybutanoate + Acetyl-CoA ⇌ 4-Hydroxybutyryl-CoA + Acetate  (cytoplasm)
   Genes: CF001_RS13695

9. 3-hydroxybutyryl-CoA dehydratase, EC 4.2.1.55
   4-Hydroxybutyryl-CoA ⇌ 3-Butenoyl-CoA + H2O  (cytoplasm)
   Genes: CF001_RS13705

10. Vinylacetyl-CoA delta3-delta2-isomerase, EC 5.3.3.3
   3-Butenoyl-CoA ⇌ crotonoyl-CoA(4-)  (cytoplasm)
   Genes: CF001_RS13705

11. acyl-CoA dehydrogenase (butanoyl-CoA)
   crotonoyl-CoA(4-) + H+ + NADH → Butanoyl-CoA + NAD+  (cytoplasm)
   Genes: CF001_RS16075

12. Conversion of crotonoyl-CoA to butyryl-CoA by Bcd-Etf complex
   crotonoyl-CoA(4-) + Oxidized ferredoxin + 2 H+ + 2 NADH ⇌ Butanoyl-CoA + Reduced ferredoxin + 2 NAD+  (cytoplasm)

13. Ferredoxin:NAD oxidoreductase, generating a proton motive force, periplasmatic
   Reduced ferredoxin [cytoplasm] + NAD+ [cytoplasm] ⇌ Oxidized ferredoxin [cytoplasm] + H+ [periplasm] + NADH [cytoplasm]

Genes: CF001_RS13705, CF001_RS13690, CF001_RS13695, CF001_RS16075, CF001_RS16025, CF001_RS16070, PGN_RS05645, CF001_RS16095